# Pyruvate metabolism - Klebsiella michiganensis M1
KEGG pathway kom00620
Organism: Klebsiella michiganensis M1 (Prokaryotes > Bacteria > Enterobacteria > Klebsiella)
The steps and any description are KEGG's general ones. This genome's genes are matched to them by orthology.
Class: Metabolism > Carbohydrate metabolism

Pyruvate oxidation, pyruvate => acetyl-CoA (module M00307, complete in this genome)
1. Pyruvate + Thiamin diphosphate => 2-(alpha-Hydroxyethyl)thiamine diphosphate. Pyruvate + Thiamin diphosphate <=> 2-(alpha-Hydroxyethyl)thiamine diphosphate + CO2 (R00014, EC 1.2.4.1). Catalysed by pyruvate dehydrogenase E1 component: aceE (HR38_09775).
2. 2-(alpha-Hydroxyethyl)thiamine diphosphate + Enzyme N6-(lipoyl)lysine <=> [Dihydrolipoyllysine-residue acetyltransferase] S-acetyldihydrolipoyllysine + Thiamin diphosphate (R03270, EC 1.2.4.1). Catalysed by pyruvate dehydrogenase E1 component: aceE.
3. [Dihydrolipoyllysine-residue acetyltransferase] S-acetyldihydrolipoyllysine <=> Acetyl-CoA + Enzyme N6-(dihydrolipoyl)lysine. Acetyl-CoA + Enzyme N6-(dihydrolipoyl)lysine <=> CoA + [Dihydrolipoyllysine-residue acetyltransferase] S-acetyldihydrolipoyllysine (R02569, EC 2.3.1.12). Catalysed by pyruvate dehydrogenase E2 component (dihydrolipoyllysine-residue acetyltransferase): aceF (HR38_09780), HR38_18780.
- Alternative to steps 1-3: Pyruvate => Acetyl-CoA. Pyruvate + CoA + NAD+ <=> Acetyl-CoA + CO2 + NADH + H+ (R00209, EC 1.2.1.104). Catalysed by pyruvate dehydrogenase E1 component: aceE; dihydrolipoyl dehydrogenase: HR38_09785, HR38_18775; pyruvate dehydrogenase E2 component (dihydrolipoyllysine-residue acetyltransferase): aceF, HR38_18780. Alternatively: 2 Reduced ferredoxin + Acetyl-CoA + CO2 + 2 H+ <=> 2 Oxidized ferredoxin + Pyruvate + CoA (R01196, EC 1.2.7.1). Catalysed by pyruvate-ferredoxin/flavodoxin oxidoreductase: HR38_17425, HR38_23000. Alternatively: Pyruvate + CoA + Oxidized flavodoxin <=> Acetyl-CoA + CO2 + Reduced flavodoxin (R10866, EC 1.2.8.1). Catalysed by pyruvate-ferredoxin/flavodoxin oxidoreductase: HR38_17425, HR38_23000.
4. Enzyme N6-(dihydrolipoyl)lysine <=> Enzyme N6-(lipoyl)lysine. Enzyme N6-(dihydrolipoyl)lysine + NAD+ <=> Enzyme N6-(lipoyl)lysine + NADH + H+ (R07618, EC 1.8.1.4). Catalysed by dihydrolipoyl dehydrogenase: HR38_09785, HR38_18775.

Phosphate acetyltransferase-acetate kinase pathway, acetyl-CoA => acetate (module M00579, complete in this genome)
1. Acetyl-CoA <=> Acetyl phosphate. Acetyl-CoA + Orthophosphate <=> CoA + Acetyl phosphate (R00230, EC 2.3.1.8). Catalysed by phosphotransacetylase: HR38_25160; phosphate acetyltransferase: HR38_24570; putative phosphotransacetylase: HR38_08475.
2. Acetyl phosphate <=> Acetate. ATP + Acetate <=> ADP + Acetyl phosphate (R00315, EC 2.7.2.1). Catalysed by acetate kinase: HR38_24565.

CAM (Crassulacean acid metabolism), dark (module M00168, complete in this genome)
1. Phosphoenolpyruvate + CO2 => Oxaloacetate. Orthophosphate + Oxaloacetate <=> H2O + Phosphoenolpyruvate + CO2 (R00345, EC 4.1.1.31). Catalysed by phosphoenolpyruvate carboxylase: HR38_05905.
2. Oxaloacetate <=> (S)-Malate. (S)-Malate + NAD+ <=> Oxaloacetate + NADH + H+ (R00342, EC 1.1.1.37). Catalysed by malate dehydrogenase: HR38_02545.

Further reactions
- (S)-Malate <=> Pyruvate + CO2. (S)-Malate + NADP+ <=> Pyruvate + CO2 + NADPH + H+ (R00216, EC 1.1.1.40). Catalysed by malate dehydrogenase (oxaloacetate-decarboxylating)(NADP+): HR38_25185.
- Pyruvate <=> Phosphoenolpyruvate. ATP + Pyruvate + H2O <=> AMP + Phosphoenolpyruvate + Orthophosphate (R00199, EC 2.7.9.2). Catalysed by pyruvate, water dikinase: HR38_21145.
- Phosphoenolpyruvate => Pyruvate. ATP + Pyruvate <=> ADP + Phosphoenolpyruvate (R00200, EC 2.7.1.40). Catalysed by pyruvate kinase: HR38_21045, HR38_22175.
- Acetyl phosphate => Acetate. Acetyl phosphate + H2O <=> Acetate + Orthophosphate (R00317, EC 3.6.1.7). Catalysed by acylphosphatase: HR38_14810.
- Acetyl-CoA + Formate <=> Pyruvate. Acetyl-CoA + Formate <=> CoA + Pyruvate (R00212, EC 2.3.1.54). Catalysed by formate C-acetyltransferase: HR38_14495.
- Acetate <=> Acetyl adenylate. ATP + Acetate <=> Diphosphate + Acetyl adenylate (R00316, EC 6.2.1.1). Catalysed by acetyl-CoA synthetase: HR38_07140.
- Acetyl adenylate <=> Acetyl-CoA. Acetyl adenylate + CoA <=> AMP + Acetyl-CoA (R00236, EC 6.2.1.1). Catalysed by acetyl-CoA synthetase: HR38_07140.
- Acetyl-CoA => Acetoacetyl-CoA. 2 Acetyl-CoA <=> CoA + Acetoacetyl-CoA (R00238, EC 2.3.1.9). Catalysed by acetyl-CoA C-acetyltransferase: HR38_00255, HR38_00485.
- Acetyl-CoA => (R)-2-Hydroxybutane-1,2,4-tricarboxylate. Acetyl-CoA + H2O + 2-Oxoglutarate <=> (R)-2-Hydroxybutane-1,2,4-tricarboxylate + CoA (R00271, EC 2.3.3.14). Catalysed by homocitrate synthase NifV: HR38_23055.
- Acetyl-CoA => (S)-Malate. (S)-Malate + CoA <=> Acetyl-CoA + H2O + Glyoxylate (R00472, EC 2.3.3.9). Catalysed by malate synthase: HR38_06715.
- (S)-Malate <=> Pyruvate. (S)-Malate + NAD+ <=> Pyruvate + CO2 + NADH + H+ (R00214, EC 1.1.1.38). Catalysed by malate dehydrogenase (oxaloacetate-decarboxylating): HR38_18445.
- Pyruvate => Acetate. Pyruvate + Ubiquinone + H2O <=> Acetate + Ubiquinol + CO2 (R03145, EC 1.2.5.1). Catalysed by pyruvate dehydrogenase (quinone): HR38_14330.
- Acetyl-CoA => Malonyl-CoA. ATP + Acetyl-CoA + HCO3- <=> ADP + Orthophosphate + Malonyl-CoA (R00742, EC 6.4.1.2). Catalysed by acetyl-CoA carboxylase, biotin carboxylase subunit: HR38_16950, HR38_02660; acetyl-CoA carboxylase carboxyl transferase subunit alpha: HR38_10255; acetyl-CoA carboxylase carboxyl transferase subunit beta: HR38_24700; acetyl-CoA carboxylase biotin carboxyl carrier protein: HR38_16945, HR38_02655.
- Acetyl-CoA <=> Acetate. Acetyl-CoA + Propanoate <=> Acetate + Propanoyl-CoA (R00928, EC 2.8.3.1). Catalysed by propionate CoA-transferase: HR38_00475.
- Acetyl-CoA => alpha-Isopropylmalate. alpha-Isopropylmalate + CoA <=> Acetyl-CoA + 3-Methyl-2-oxobutanoic acid + H2O (R01213, EC 2.3.3.13). Catalysed by 2-isopropylmalate synthase: HR38_09585.
- Pyruvate <=> (R)-Lactate. (R)-Lactate + Quinone <=> Pyruvate + Hydroquinone (R11591, EC 1.1.5.12). Catalysed by D-lactate dehydrogenase (quinone): HR38_23750, HR38_28450.
- (R)-Lactate <=> Pyruvate. (R)-Lactate + NAD+ <=> Pyruvate + NADH + H+ (R00704, EC 1.1.1.28). Catalysed by D-lactate dehydrogenase (quinone): HR38_23750, HR38_28450; D-lactate dehydrogenase: HR38_17505.
- Oxaloacetate <=> Phosphoenolpyruvate. ATP + Oxaloacetate <=> ADP + Phosphoenolpyruvate + CO2 (R00341, EC 4.1.1.49). Catalysed by phosphoenolpyruvate carboxykinase (ATP): HR38_21670, HR38_03240.
- Phosphoenolpyruvate => Pyruvate. Nucleoside triphosphate + Pyruvate <=> NDP + Phosphoenolpyruvate (R02320, EC 2.7.1.40). Catalysed by pyruvate kinase: HR38_21045, HR38_22175.
- Oxaloacetate => Pyruvate. Oxaloacetate + 2 Sodium cation <=> Pyruvate + CO2 + 2 Sodium cation (R12212, EC 7.2.4.2). Catalysed by oxaloacetate decarboxylase (Na+ extruding) subunit alpha: HR38_02505, HR38_09340; oxaloacetate decarboxylase (Na+ extruding) subunit gamma: HR38_02510, HR38_09345; carboxybiotin decarboxylase: HR38_02500, HR38_09335.
- (S)-Malate <=> Fumarate. (S)-Malate <=> Fumarate + H2O (R01082, EC 4.2.1.2). Catalysed by fumarate hydratase D: HR38_21040; fumarate hydratase, class I: HR38_20035, HR38_20200, HR38_13415; fumarate hydratase, class II: fumC (HR38_20195).
- Fumarate => Succinate. Quinone + Succinate <=> Hydroquinone + Fumarate (R02164, EC 1.3.5.1). Catalysed by succinate dehydrogenase flavoprotein subunit: HR38_07470; succinate dehydrogenase iron-sulfur subunit: HR38_07465; succinate dehydrogenase subunit C: HR38_07460; succinate dehydrogenase subunit D: HR38_07455.
- (S)-Malate <=> Oxaloacetate. (S)-Malate + FAD <=> Oxaloacetate + FADH2 (R01257, EC 1.1.5.4). Catalysed by malate dehydrogenase (quinone): HR38_24200, HR38_19985.
- (S)-Lactate => Pyruvate. (S)-Lactate + 2 Ferricytochrome c <=> Pyruvate + 2 Ferrocytochrome c + 2 H+ (R00196, EC 1.1.2.3). Catalysed by L-lactate dehydrogenase (cytochrome): lldD (HR38_04285).
- (S)-Lactate <=> Pyruvate. (S)-Lactate + NAD+ <=> Pyruvate + NADH + H+ (R00703, EC 1.1.1.27). Catalysed by L-lactate dehydrogenase: ldh (HR38_19575).
- Ethanol <=> Acetaldehyde. Ethanol + NADP+ <=> Acetaldehyde + NADPH + H+ (R00746, EC 1.1.1.2). Catalysed by alcohol/geraniol dehydrogenase (NADP+): HR38_08150; alcohol dehydrogenase (NADP+): HR38_00675, HR38_04695.
- Acetaldehyde <=> Acetyl-CoA. Acetaldehyde + CoA + NAD+ <=> Acetyl-CoA + NADH + H+ (R00228, EC 1.2.1.10). Catalysed by aldehyde dehydrogenase: HR38_25145; acetaldehyde dehydrogenase / alcohol dehydrogenase: HR38_21320; acetaldehyde dehydrogenase: HR38_20970.
- Acetaldehyde <=> Acetate. Acetaldehyde + NADP+ + H2O <=> Acetate + NADPH + H+ (R00711, EC 1.2.1.-). Catalysed by aldehyde dehydrogenase: HR38_26445.
- Ethanol <=> Acetaldehyde. Ethanol + NAD+ <=> Acetaldehyde + NADH + H+ (R00754, EC 1.1.1.1). Catalysed by alcohol dehydrogenase: HR38_05710; S-(hydroxymethyl)glutathione dehydrogenase / alcohol dehydrogenase: HR38_17925, HR38_01335; alcohol dehydrogenase: HR38_25135; acetaldehyde dehydrogenase / alcohol dehydrogenase: HR38_21320.
- (R)-S-Lactoylglutathione => (R)-Lactate. (R)-S-Lactoylglutathione + H2O <=> Glutathione + (R)-Lactate (R01736, EC 3.1.2.6). Catalysed by hydroxyacylglutathione hydrolase: HR38_10410, HR38_14615.
- (R)-Lactaldehyde <=> Methylglyoxal. (R)-Lactaldehyde + NAD+ <=> Methylglyoxal + NADH + H+ (R02527, EC 1.1.1.79). Catalysed by glyoxylate/hydroxypyruvate reductase: HR38_26345, ghrA (HR38_15635).
- Methylglyoxal => Pyruvate. Methylglyoxal + NAD+ + H2O <=> Pyruvate + NADH + H+ (R00203, EC 1.2.1.22). Catalysed by lactaldehyde dehydrogenase / glycolaldehyde dehydrogenase: HR38_17865.
- (S)-Lactaldehyde => (S)-Lactate. (S)-Lactaldehyde + NAD+ + H2O <=> (S)-Lactate + NADH + H+ (R01446, EC 1.2.1.22). Catalysed by lactaldehyde dehydrogenase / glycolaldehyde dehydrogenase: HR38_17865.
- (R)-S-Lactoylglutathione <=> Methylglyoxal. (R)-S-Lactoylglutathione <=> Glutathione + Methylglyoxal (R02530, EC 4.4.1.5). Catalysed by lactoylglutathione lyase: HR38_20405, HR38_20580, HR38_00465.

Other genes on the map
- HR38_04040: bifunctional glyoxylate/hydroxypyruvate reductase B [K00090; EC 1.1.1.79, 1.1.1.81, 1.1.1.215]

Compounds on the reference map, across all species
Pyruvate; Acetyl-CoA; Acetate; Oxaloacetate; Succinate; Formate; Thiamin diphosphate; Phosphoenolpyruvate; Malonyl-CoA; Acetaldehyde; Fumarate; (S)-Malate; (S)-Lactate; Acetyl phosphate; (R)-Lactate; Acetoacetyl-CoA; (S)-Lactaldehyde; Ethanol; Methylglyoxal; (R)-Lactaldehyde; (R)-2-Hydroxybutane-1,2,4-tricarboxylate; (R)-2-Ethylmalate; alpha-Isopropylmalate; Acetylenedicarboxylate; (R)-S-Lactoylglutathione; 2-Hydroxyethylenedicarboxylate; 2-(alpha-Hydroxyethyl)thiamine diphosphate; Acetyl adenylate; 2-Propylmalate; Enzyme N6-(lipoyl)lysine; Enzyme N6-(dihydrolipoyl)lysine; [Dihydrolipoyllysine-residue acetyltransferase] S-acetyldihydrolipoyllysine

Modules complete in this genome
- Phosphate acetyltransferase-acetate kinase pathway, acetyl-CoA => acetate (M00579)
- CAM (Crassulacean acid metabolism), dark (M00168)
- Pyruvate oxidation, pyruvate => acetyl-CoA (M00307)

Related pathways
- Glycolysis / Gluconeogenesis; Citrate cycle (TCA cycle); Fatty acid biosynthesis; Alanine, aspartate and glutamate metabolism; Glycine, serine and threonine metabolism; Valine, leucine and isoleucine biosynthesis; Lysine biosynthesis; Glyoxylate and dicarboxylate metabolism; Propanoate metabolism; Butanoate metabolism; Nicotinate and nicotinamide metabolism
